One subsystem of 1639.993 (emmamglass/PATHGENN), a genome-scale metabolic model of Listeria monocytogenes: 10 reactions and 12 genes.
The model file names no subsystems; reactions are grouped by the subsystem or pathway that their identifiers have in BiGG, VMH, KEGG or MetaCyc, so a group may be only a fragment of its pathway.
The model names genes by KEGG entries, such as lmt:LMRG_00010. These are probably homologs, not this organism's own genes.

1. Hydroxymethylpyrimidine Kinase (Phosphorylating), EC 2.7.1.49
   Toxopyrimidine + ATP ⇌ ADP + H+ + 4-Amino-5-phosphomethyl-2-methylpyrimidine  (cytosol)
   Genes: lmt:LMRG_00010

2. Hydroxymethylpyrimidine Phosphokinase, EC 2.7.4.7
   4-Amino-5-phosphomethyl-2-methylpyrimidine + ATP ⇌ 4-Amino-2-methyl-5-diphosphomethylpyrimidine + ADP  (cytosol)
   Genes: lmt:LMRG_00010

3. Tmp-Ppase, EC 2.5.1.3
   H+ + 4-Methyl-5--2-phosphoethyl-thiazole + 4-Amino-2-methyl-5-diphosphomethylpyrimidine ⇌ PPi + Thiamine phosphate  (cytosol)
   Genes: lmoc:LMOSLCC5850_0321

4. ATP:thiamine phosphotransferase, EC 2.7.1.89
   Thiamine phosphate + ADP → Thiamin + ATP  (cytosol)
   Genes: mthd:A3224_15630

5. Thiamine Pyrophosphokinase, EC 2.7.6.2
   ATP + Thiamin ⇌ AMP + TPP + H+  (cytosol)
   Genes: lmo:lmo1817

6. Thiamin Diphosphate Phosphohydrolase, EC 3.6.1.15
   H2O + TPP ⇌ Phosphate + H+ + Thiamine phosphate  (cytosol)
   Genes: lmn:LM5578_1471 or psuu:Psuf_007680 or lmt:LMRG_00966 or ach:Achl_0061

7. Rxnqt-4191.D, EC 3.1.3.-, 3.1.3.100, 3.1.3.2
   H2O + Thiamine phosphate → Phosphate + H+ + Thiamin  (cytosol)
   Genes: lmn:LM5578_1471 or psuu:Psuf_007680 or llm:llmg_1854 or lmt:LMRG_00966 or ach:Achl_0061

8. Hydroxyethylthiazole Kinase, EC 2.7.1.50
   4-Methyl-5--2-hydroxyethyl-thiazole + ATP ⇌ 4-Methyl-5--2-phosphoethyl-thiazole + ADP + H+  (cytosol)
   Genes: lmt:LMRG_00009

9. Thiamin Hydrolase, EC 3.5.99.2
   Toxopyrimidine + 4-Methyl-5--2-hydroxyethyl-thiazole → H2O + Thiamin  (cytosol)
   Genes: lmt:LMRG_00008

10. 1-Deoxy-D-Xylulose-5-Phosphate Synthase, EC 2.2.1.7
   Pyruvate + H+ + Glyceraldehyde3-phosphate → 1-deoxy-D-xylulose5-phosphate + CO2  (cytosol)
   Genes: lmo:lmo1365

Subsystem: Thiamine metabolism